Pantothenate and CoA biosynthesis - Treponema paraluiscuniculi L2
KEGG pathway tpaa00770
Organism: Treponema paraluiscuniculi L2 (Prokaryotes > Bacteria > Spirochaetota > Treponema)
The steps and any description are KEGG's general ones. This genome's genes are matched to them by orthology.
Only part of this genome's gene assignments is listed here.
Class: Metabolism > Metabolism of cofactors and vitamins

## Coenzyme A biosynthesis, pantothenate => CoA (module M00120, partly present)
1. Pantothenate => D-4'-Phosphopantothenate. ATP + Pantothenate <=> ADP + D-4'-Phosphopantothenate (R03018, EC 2.7.1.33). Catalysed by type III pantothenate kinase: TPLL2_0431.
2. D-4'-Phosphopantothenate => (R)-4'-Phosphopantothenoyl-L-cysteine. Reaction R04230 or R04231.
3. (R)-4'-Phosphopantothenoyl-L-cysteine => Pantetheine 4'-phosphate. Reaction R03269.
4. Pantetheine 4'-phosphate <=> Dephospho-CoA. ATP + Pantetheine 4'-phosphate <=> Diphosphate + Dephospho-CoA (R03035, EC 2.7.7.3). Catalysed by pantetheine-phosphate adenylyltransferase: coaD (TPLL2_0283).
5. Dephospho-CoA => CoA. ATP + Dephospho-CoA <=> ADP + CoA (R00130, EC 2.7.1.24). Catalysed by dephospho-CoA kinase: coaE (TPLL2_0296).

## Further reactions
  CoA + Apo-[acyl-carrier protein] => Acyl-carrier protein + Adenosine 3',5'-bisphosphate. CoA + Apo-[acyl-carrier protein] <=> Adenosine 3',5'-bisphosphate + Acyl-carrier protein (R01625, EC 2.7.8.7). Catalysed by holo-[acyl-carrier protein] synthase: acpS (TPLL2_0828).
  Pantetheine => Pantetheine 4'-phosphate. ATP + Pantetheine <=> ADP + Pantetheine 4'-phosphate (R02971, EC 2.7.1.33). Catalysed by type III pantothenate kinase: TPLL2_0431.
  N-((R)-Pantothenoyl)-L-cysteine => (R)-4'-Phosphopantothenoyl-L-cysteine. ATP + N-((R)-Pantothenoyl)-L-cysteine <=> ADP + (R)-4'-Phosphopantothenoyl-L-cysteine (R04391, EC 2.7.1.33). Catalysed by type III pantothenate kinase: TPLL2_0431.
